ecModel (SysBioChalmers/EnzymeConstrained_humanModels): Amino sugar and nucleotide sugar metabolism
Organism: Homo sapiens
41 reactions and 25 genes.

1. HMR_7696
   dTTP + glucose-1-phosphate + H+ => dTDP-glucose + PPi  (cytosol)

2. (No1) (HMR_7697No1)
   dTDP-glucose [cytosol] + 5.6689e-05 prot_O95455 [extracellular] => 4,6-dideoxy-4-oxo-dTDP-D-glucose [cytosol] + H2O [cytosol]
   Genes: TGDS

3. HMR_8375, EC 3.2.1.14
   chitin-component + H2O => N-acetylglucosamine  (cytosol)
   Genes: MANSC1

4. (No1) (HMR_4524No1)
   ATP [cytosol] + N-acetylglucosamine [cytosol] + 0.00017514 prot_Q9UJ70 [extracellular] => ADP [cytosol] + H+ [cytosol] + N-acetylglucosamine-6-phosphate [cytosol]
   Genes: NAGK

5. (arm) (arm_HMR_4629)
   H2O + N-acetylglucosamine-6-phosphate => pmet_HMR_4629  (cytosol)
   Genes: AMDHD2 or CEMP1

6. (No1) (HMR_4629No1)
   pmet_HMR_4629 [cytosol] + 1.0643e-07 prot_Q9Y303 [extracellular] => acetate [cytosol] + glucosamine-6-phosphate [cytosol]
   Genes: AMDHD2

7. (arm) (arm_HMR_4299)
   glucosamine-6-phosphate + H2O => pmet_HMR_4299  (cytosol)
   Genes: GNPDA1 or GNPDA2

8. (No1) (HMR_4299No1)
   pmet_HMR_4299 [cytosol] + 1.0684e-06 prot_P46926 [extracellular] => fructose-6-phosphate [cytosol] + H+ [cytosol] + NH3 [cytosol]
   Genes: GNPDA1

9. (arm) (arm_HMR_4300)
   fructose-6-phosphate + glutamine => pmet_HMR_4300  (cytosol)
   Genes: GFPT2 or GFPT1

10. (No1) (HMR_4300No1)
   pmet_HMR_4300 [cytosol] + 7.8247e-06 prot_O94808 [extracellular] => glucosamine-6-phosphate [cytosol] + glutamate [cytosol]
   Genes: GFPT2

11. (No1) (HMR_4628No1)
   acetyl-CoA [cytosol] + glucosamine-6-phosphate [cytosol] + 1.2569e-05 prot_Q96EK6 [extracellular] => CoA [cytosol] + H+ [cytosol] + N-acetylglucosamine-6-phosphate [cytosol]
   Genes: GNPNAT1

12. (No1) (HMR_4631No1)
   N-acetylglucosamine-6-phosphate [cytosol] + 9.4482e-05 prot_O95394 [extracellular] => N-acetylglucosamine-1-phosphate [cytosol]
   Genes: PGM3

13. (arm) (arm_HMR_4158)
   H+ + N-acetylglucosamine-1-phosphate + UTP => pmet_HMR_4158  (cytosol)
   Genes: UAP1 or UAP1L1

14. (No1) (HMR_4158No1)
   pmet_HMR_4158 [cytosol] + 7.8691e-05 prot_Q16222 [extracellular] => PPi [cytosol] + UDP-N-acetylglucosamine [cytosol]
   Genes: UAP1

15. (No1) (HMR_4526No1)
   H2O [cytosol] + UDP-N-acetylglucosamine [cytosol] + 8.0128e-05 prot_Q9Y223 [extracellular] => H+ [cytosol] + N-acetyl-D-mannosamine [cytosol] + UDP [cytosol]
   Genes: GNE

16. (No1) (HMR_4528No1)
   ATP [cytosol] + N-acetyl-D-mannosamine [cytosol] + 8.0128e-05 prot_Q9Y223 [extracellular] => ADP [cytosol] + H+ [cytosol] + N-acetylmannosamine-6-phosphate [cytosol]
   Genes: GNE

17. (No1) (HMR_4529No1)
   H2O [cytosol] + N-acetylmannosamine-6-phosphate [cytosol] + PEP [cytosol] + 0.00021204 prot_Q9NR45 [extracellular] => N-acetylneuraminate-9-phosphate [cytosol] + Pi [cytosol]
   Genes: NANS

18. (No1) (HMR_4530No1)
   H2O [cytosol] + N-acetylneuraminate-9-phosphate [cytosol] + 2.8607e-07 prot_Q8TBE9 [extracellular] => N-acetylneuraminate [cytosol] + Pi [cytosol]
   Genes: NANP

19. (No1) (HMR_8377No1)
   CTP [cytosol] + N-acetylneuraminate [cytosol] + 7.1408e-05 prot_Q8NFW8 [extracellular] => CMP-N-acetylneuraminate [cytosol] + PPi [cytosol]
   Genes: CMAS

20. (reversible) (No1) (HMR_4159_REVNo1)
   UDP-N-acetylglucosamine [cytosol] + 4.4587e-09 prot_Q14376 [extracellular] => UDP-N-acetyl-D-galactosamine [cytosol]
   Genes: GALE

21. (No1) (HMR_4159No1)
   UDP-N-acetyl-D-galactosamine [cytosol] + 1.1205e-06 prot_Q14376 [extracellular] => UDP-N-acetylglucosamine [cytosol]
   Genes: GALE

22. (No2) (HMR_4158No2)
   pmet_HMR_4158 [cytosol] + 1.1201 prot_Q3KQV9 [extracellular] => PPi [cytosol] + UDP-N-acetylglucosamine [cytosol]
   Genes: UAP1L1

23. (No2) (HMR_4300No2)
   pmet_HMR_4300 [cytosol] + 7.8247e-06 prot_Q06210 [extracellular] => glucosamine-6-phosphate [cytosol] + glutamate [cytosol]
   Genes: GFPT1

24. (No2) (HMR_4299No2)
   pmet_HMR_4299 [cytosol] + 1.0684e-06 prot_Q8TDQ7 [extracellular] => fructose-6-phosphate [cytosol] + H+ [cytosol] + NH3 [cytosol]
   Genes: GNPDA2

25. (No2) (HMR_4629No2)
   pmet_HMR_4629 [cytosol] + 1.0643e-07 prot_Q6PRD7 [extracellular] => acetate [cytosol] + glucosamine-6-phosphate [cytosol]
   Genes: CEMP1

26. (arm) (arm_HMR_3988)
   chitobiose + H2O => pmet_HMR_3988  (lysosome)
   Genes: HEXB or HEXD or HEXA

27. (No1) (HMR_3988No1)
   pmet_HMR_3988 [lysosome] + 2.0032e-07 prot_P07686 [extracellular] => 2 N-acetylglucosamine [lysosome]
   Genes: HEXB

28. (No2) (HMR_3988No2)
   pmet_HMR_3988 [lysosome] + 2.0032e-07 prot_Q8WVB3 [extracellular] => 2 N-acetylglucosamine [lysosome]
   Genes: HEXD

29. (No3) (HMR_3988No3)
   pmet_HMR_3988 [lysosome] + 2.0032e-07 prot_P06865 [extracellular] => 2 N-acetylglucosamine [lysosome]
   Genes: HEXA

30. (No1) (HMR_4124No1)
   H+ [endoplasmic reticulum] + UDP-glucuronate [endoplasmic reticulum] + 0.00016437 prot_Q8NBZ7 [extracellular] => CO2 [endoplasmic reticulum] + UDP-xylose [endoplasmic reticulum]
   Genes: UXS1

31. (arm) (arm_HMR_4494)
   ATP + glucosamine => pmet_HMR_4494  (cytosol)
   Genes: HKDC1 or HK1 or HK2

32. (No1) (HMR_4494No1)
   4.4587e-06 prot_Q2TB90 [extracellular] + pmet_HMR_4494 [cytosol] => ADP [cytosol] + glucosamine-6-phosphate [cytosol] + H+ [cytosol]
   Genes: HKDC1

33. (No2) (HMR_4494No2)
   4.4587e-06 prot_P19367 [extracellular] + pmet_HMR_4494 [cytosol] => ADP [cytosol] + glucosamine-6-phosphate [cytosol] + H+ [cytosol]
   Genes: HK1

34. (No3) (HMR_4494No3)
   4.4587e-06 prot_P52789 [extracellular] + pmet_HMR_4494 [cytosol] => ADP [cytosol] + glucosamine-6-phosphate [cytosol] + H+ [cytosol]
   Genes: HK2

35. (No1) (HMR_4525No1)
   H2O [endoplasmic reticulum] + UDP-N-acetylglucosamine [endoplasmic reticulum] + 8.0128e-05 prot_Q9Y223 [extracellular] => H+ [endoplasmic reticulum] + N-acetyl-D-mannosamine [endoplasmic reticulum] + UDP [endoplasmic reticulum]
   Genes: GNE

36. (No1) (HMR_8371No1)
   H2O [cytosol] + mannose-6-phosphate [cytosol] + PEP [cytosol] + 0.00021204 prot_Q9NR45 [extracellular] => 3-deoxy-D-glycero-D-galacto-2-nonulosonic acid-9-phosphate [cytosol] + Pi [cytosol]
   Genes: NANS

37. (No1) (HMR_8672No1)
   H+ [Golgi apparatus] + UDP-glucuronate [Golgi apparatus] + 0.00016437 prot_Q8NBZ7 [extracellular] => CO2 [Golgi apparatus] + UDP-xylose [Golgi apparatus]
   Genes: UXS1

38. (No1) (HMR_4532No1)
   CMP-neuNGc [cytosol] + PPi [cytosol] + 7.1408e-05 prot_Q8NFW8 [extracellular] => CTP [cytosol] + neungc [cytosol]
   Genes: CMAS

39. (reversible) (No1) (HMR_4532_REVNo1)
   CTP [cytosol] + neungc [cytosol] + 7.1408e-05 prot_Q8NFW8 [extracellular] => CMP-neuNGc [cytosol] + PPi [cytosol]
   Genes: CMAS

40. (No1) (HMR_4536No1)
   CMP-N-acetylneuraminate [nucleus] + PPi [nucleus] + 7.1408e-05 prot_Q8NFW8 [extracellular] => CTP [nucleus] + N-acetylneuraminate [nucleus]
   Genes: CMAS

41. (reversible) (No1) (HMR_4536_REVNo1)
   CTP [nucleus] + N-acetylneuraminate [nucleus] + 7.1408e-05 prot_Q8NFW8 [extracellular] => CMP-N-acetylneuraminate [nucleus] + PPi [nucleus]
   Genes: CMAS